Reactions with no subsystem in Bacillus megaterium (strain ATCC 12872 / QMB1551) (part 5 of 7)
Subsystem of Path2Models BMID000000140553, a genome-scale metabolic model of Bacillus megaterium (strain ATCC 12872 / QMB1551). It holds 934 reactions and 754 genes.

- CoA + O-succinyl-L-homoserinate(1-) ⇌ L-homoserine zwitterion + succinyl-CoA in the intracellular. MNXR61980_i (EC 2.3.1.46), encoded by MetaCyc_GHSY_1981_MONOMER.
- acetoacetate + succinyl-CoA ⇌ succinate(2-) + acetoacetyl-CoA in the intracellular. MNXR64155_i (EC 2.8.3.5), encoded by MetaCyc_GHSY_4405_MONOMER or MetaCyc_GHSY_4406_MONOMER or MetaCyc_GHSY_2369_MONOMER or MetaCyc_GHSY_2370_MONOMER or MetaCyc_GHSY_4043_MONOMER.
- acetoacetate + butanoyl-CoA ⇌ butyrate + acetoacetyl-CoA in the intracellular. MNXR61623_i (EC 2.8.3.9), encoded by MetaCyc_GHSY_4044_MONOMER or MetaCyc_GHSY_4406_MONOMER.
- CoA + acetoacetyl-CoA ⇌ 2 acetyl-CoA(4-) in the intracellular. MNXR61851_i (EC 2.3.1.9), encoded by MetaCyc_GHSY_2371_MONOMER or MetaCyc_GHSY_2497_MONOMER or MetaCyc_GHSY_4407_MONOMER or MetaCyc_GHSY_5006_MONOMER or MetaCyc_GHSY_5185_MONOMER.
- CoA + β-ketovaleryl-CoA ⇌ acetyl-CoA(4-) + propanoyl-CoA in the intracellular. MNXR62625_i (EC 2.3.1.9), encoded by MetaCyc_GHSY_2371_MONOMER or MetaCyc_GHSY_2497_MONOMER or MetaCyc_GHSY_4407_MONOMER or MetaCyc_GHSY_5006_MONOMER or MetaCyc_GHSY_5185_MONOMER.
- CoA + 3,24-dioxocholest-4-en-26-oyl-CoA ⇌ 3-oxochol-4-en-24-oyl-CoA + propanoyl-CoA in the intracellular. MNXR62672_i (EC 2.3.1.176), encoded by MetaCyc_GHSY_5006_MONOMER.
- H(+) + ADP + phosphate + (S)-methylmalonyl-CoA ⇌ ATP + bicarbonate + propanoyl-CoA in the intracellular. MNXR62080_i (EC 6.4.1.3), encoded by MetaCyc_GHSY_4287_MONOMER.
- H(+) + a carboxylated-biotinylated [BCCP dimer] + ADP + phosphate ⇌ ATP + bicarbonate + a biotinylated [BCCP dimer] in the intracellular. MNXR20175_i (EC 6.3.4.14), encoded by MetaCyc_GHSY_4289_MONOMER.
- 2 H(+) + carbamoyl phosphate(2-) + 2 ADP + phosphate ⇌ NH4(+) + 2 ATP + bicarbonate in the intracellular. R07641 (EC 6.3.4.16, 6.3.5.5), encoded by MetaCyc_GHSY_681_MONOMER or MetaCyc_GHSY_682_MONOMER or MetaCyc_GHSY_4252_MONOMER or MetaCyc_GHSY_4253_MONOMER.
- H(+) + ADP + phosphate + malonyl-CoA ⇌ acetyl-CoA(4-) + ATP + bicarbonate in the intracellular. MNXR61852_i (EC 6.4.1.2), encoded by MetaCyc_GHSY_2486_MONOMER or MetaCyc_GHSY_2487_MONOMER or MetaCyc_GHSY_4461_MONOMER or MetaCyc_GHSY_4462_MONOMER or MetaCyc_GHSY_4775_MONOMER or MetaCyc_GHSY_4776_MONOMER.
- CoA + 2-methylacetoacetyl-CoA(4-) ⇌ acetyl-CoA(4-) + propanoyl-CoA in the intracellular. MNXR62028_i (EC 2.3.1.9), encoded by MetaCyc_GHSY_2371_MONOMER or MetaCyc_GHSY_2497_MONOMER or MetaCyc_GHSY_4407_MONOMER or MetaCyc_GHSY_5006_MONOMER or MetaCyc_GHSY_5185_MONOMER.
- CoA + 2-amino-4-oxopentanoic acid zwitterion ⇌ D-alanine zwitterion + acetyl-CoA(4-) in the intracellular. 2-amino-4-ketopentanoate thiolase (EC 2.3.1.-), no gene assigned.
- a biotinylated [BCCP dimer] + malonyl-CoA ⇌ a carboxylated-biotinylated [BCCP dimer] + acetyl-CoA(4-) in the intracellular. MNXR63875_i (EC 6.4.1.2), encoded by MetaCyc_GHSY_2486_MONOMER or MetaCyc_GHSY_2487_MONOMER or MetaCyc_GHSY_4461_MONOMER or MetaCyc_GHSY_4462_MONOMER or MetaCyc_GHSY_4775_MONOMER or MetaCyc_GHSY_4776_MONOMER.
- CoA + a ribosomal protein-N-acetyl-L-alanine ⇌ acetyl-CoA(4-) + a ribosomal protein-L-alanine in the intracellular. MNXR19372_i (EC 2.3.1.128), encoded by MetaCyc_GHSY_258_MONOMER.
- H(+) + a peptidoglycan with D,D cross-link (S. aureus) + 4 D-alanine zwitterion + Undecaprenyl diphosphate ⇌ 2 a peptidoglycan dimer (S. aureus) + 3 H2O in the intracellular. MNXR62278_i (EC 3.4.16.4), encoded by MetaCyc_GHSY_2889_MONOMER or MetaCyc_GHSY_14_MONOMER or MetaCyc_GHSY_477_MONOMER or MetaCyc_GHSY_4375_MONOMER or MetaCyc_GHSY_4394_MONOMER.
- D-alanine zwitterion + a N-acetylglucosamine--N-acetylmuramyl-(tetrapeptide) pyrophosphoryl-undecaprenol ⇌ a lipid II + H2O in the intracellular. MNXR19851_i (EC 3.4.16.4), encoded by MetaCyc_GHSY_2889_MONOMER or MetaCyc_GHSY_14_MONOMER or MetaCyc_GHSY_477_MONOMER or MetaCyc_GHSY_4375_MONOMER or MetaCyc_GHSY_4394_MONOMER.
- H(+) + a peptidoglycan with D,D cross-link (E. faecium) + 4 D-alanine zwitterion + Undecaprenyl diphosphate ⇌ 2 a peptidoglycan dimer (E. faeciums) + 3 H2O in the intracellular. MNXR62358_i (EC 3.4.16.4), encoded by MetaCyc_GHSY_2889_MONOMER or MetaCyc_GHSY_14_MONOMER or MetaCyc_GHSY_477_MONOMER or MetaCyc_GHSY_4375_MONOMER or MetaCyc_GHSY_4394_MONOMER.
- a peptidoglycan dimer (meso-diaminopimelate containing) + 2 H2O ⇌ a peptidoglycan with D,D cross-links (meso-diaminopimelate containing) + 2 D-alanine zwitterion + Undecaprenyl diphosphate in the intracellular. MNXR62348_i (EC 3.4.16.4), encoded by MetaCyc_GHSY_2889_MONOMER or MetaCyc_GHSY_14_MONOMER or MetaCyc_GHSY_477_MONOMER or MetaCyc_GHSY_4375_MONOMER or MetaCyc_GHSY_4394_MONOMER.
- D-alanine zwitterion + UDP-N-acetylmuramoyl-L-alanyl-D-glutamyl-meso-2,6-diaminoheptanedioate-D-alanine(4-) ⇌ UDP-N-acetylmuramoyl-L-alanyl-D-glutamyl-6-carboxy-L-lysyl-D-alanyl-D-alanine + H2O in the intracellular. UDP-N-acetylmuramoyl-L-alanyl-D-glutamyl-6-carboxy-L-lysyl-D-alanyl-D-alanine carboxypeptidase (EC 3.4.17.8), encoded by MetaCyc_GHSY_2889_MONOMER.
- UDP-N-acetylmuramoyl-L-alanyl-D-glutamyl-6-carboxy-L-lysyl-D-alanyl-D-alanine + trans,octacis-decaprenyl phosphate ⇌ N-acetylmuramoyl-pentapeptide-diphospho-decaprenol + UMP(2-) in the intracellular. MNXR62269_i (EC 2.7.8.-), encoded by MetaCyc_GHSY_4278_MONOMER.
- H(+) + N-acetylglucosamine--N-acetylmuramyl-(pentapeptide) pyrophosphoryl-decaprenol + UDP ⇌ N-acetylmuramoyl-pentapeptide-diphospho-decaprenol + UDP-N-acetyl-alpha-D-glucosamine(2-) in the intracellular. MNXR62270_i (EC 2.4.1.227), encoded by MetaCyc_GHSY_3029_MONOMER.
- H(+) + N-acetylmuramoyl-L-alanyl-D-glutamyl-L-lysyl-D-alanine-diphosphoundecaprenyl-N-acetylglucosamine + UDP ⇌ N-acetylmuramoyl-L-alanyl-γ-D-glutamyl-L-lysyl- D-alanyl-diphosphoundecaprenol + UDP-N-acetyl-alpha-D-glucosamine(2-) in the intracellular. MNXR62354_i (EC 2.4.1.227), encoded by MetaCyc_GHSY_3029_MONOMER.
- ditrans,octacis-undecaprenyl phosphate + UDP-N-acetylmuramoyl-L-alanyl-γ-D-glutamyl-L-lysyl-D-alanine ⇌ N-acetylmuramoyl-L-alanyl-γ-D-glutamyl-L-lysyl- D-alanyl-diphosphoundecaprenol + UMP(2-) in the intracellular. MNXR37391_i (EC 2.7.8.13), encoded by MetaCyc_GHSY_4278_MONOMER.
- UDP-N-acetylmuramoyl-L-alanyl-gamma-D-glutamyl-L-lysyl-D-alanyl-D-alanine(3-) + ditrans,octacis-undecaprenyl phosphate ⇌ undecaprenyldiphosphonato-N-acetylmuramoyl-L-alanyl-D-gamma-glutamyl-L-lysyl-D-alanyl-D-alanine + UMP(2-) in the intracellular. MNXR36198_i (EC 2.7.8.13), encoded by MetaCyc_GHSY_4278_MONOMER.
- UMP(2-) + H2O ⇌ uridine + phosphate in the intracellular. RXN-14025, no gene assigned.
- UDP-N-acetyl-alpha-D-glucosamine(2-) + ditrans,octacis-undecaprenyl phosphate ⇌ N-acetyl-D-glucosaminyldiphospho-ditrans,octacis-undecaprenol + UMP(2-) in the intracellular. UDP-N-acetyl-D-glucosamine:undecaprenyl-phosphate N-acetyl-D-glucosamine phosphotransferase (EC 2.7.8.33), encoded by MetaCyc_GHSY_5125_MONOMER.
- H(+) + UDP + N-acetyl-beta-D-mannosaminyl-(1->4)-N-acetyl-D-glucosaminyl undecaprenyl diphosphate ⇌ N-acetyl-D-glucosaminyldiphospho-ditrans,octacis-undecaprenol + UDP-N-acetyl-alpha-D-mannosamine in the intracellular. UDP-N-acetyl-D-mannosamine:N-acetyl-beta-D-glucosaminyldiphosphoundecaprenol beta-1,4-N-acetylmannosaminyltransferase (EC 2.4.1.187), encoded by MetaCyc_GHSY_1119_MONOMER or MetaCyc_GHSY_5128_MONOMER.
- D-alanine zwitterion + UDP-N-acetylmuramoyl-L-alanyl-γ-D-glutamyl-L-lysyl-D-alanine ⇌ UDP-N-acetylmuramoyl-L-alanyl-gamma-D-glutamyl-L-lysyl-D-alanyl-D-alanine(3-) + H2O in the intracellular. MNXR35070_i (EC 3.4.17.14), encoded by MetaCyc_GHSY_2889_MONOMER.
- H(+) + UDP-N-acetylmuramoyl-L-alanyl-gamma-D-glutamyl-L-lysyl-D-alanyl-D-alanine(3-) + ADP + phosphate ⇌ ATP + D-alanyl-D-alanine + UDP-N-acetylmuramoyl-L-alanyl-D-gamma-glutamyl-L-lysine(3-) in the intracellular. MNXR26369_i (EC 6.3.2.10), encoded by MetaCyc_GHSY_220_MONOMER or MetaCyc_GHSY_783_MONOMER.
- D-alanine zwitterion + N-Acetyl-D-glucosaminyl-N-acetylmuramoyl-L-Ala-D-glutamyl-6-carboxy-L-lysine ⇌ N-Acetyl-D-glucosaminyl-N-acetylmuramoyl-L-Ala-D-glutamyl-6-carboxy-L-lysyl-D-alanine + H2O in the intracellular. MNXR19855_i (EC 3.4.17.13), encoded by MetaCyc_GHSY_1479_MONOMER.
- H2O + L-alanyl-gamma-D-glutamyl-meso-diaminopimelate-D-alanine ⇌ L-alanyl-gamma-D-glutamyl-meso-diaminopimelate + D-alanine zwitterion in the intracellular. MNXR26737_i (EC 3.4.17.13), encoded by MetaCyc_GHSY_1479_MONOMER.
- NH4(+) + hydrogen peroxide + pyruvate ⇌ D-alanine zwitterion + H2O + dioxygen in the intracellular. D-alanine:oxygen oxidoreductase (deaminating) (EC 1.4.3.19, 1.4.3.3), encoded by MetaCyc_GHSY_549_MONOMER.
- H(+) + a peptidoglycan tetramer with L,D cross-links (L-lys-D-Asn-L-Lys) + 4 D-alanine zwitterion + Undecaprenyl diphosphate ⇌ 2 a peptidoglycan dimer (tetrapeptide) + 3 H2O in the intracellular. MNXR62356_i (EC 3.4.16.-), no gene assigned.
- H(+) + a peptidoglycan dimer (tetrapeptide) + Undecaprenyl diphosphate ⇌ 2 N-acetylmuramoyl-L-alanyl-D-isoglutaminyl-N-(β-D-asparaginyl)-L-lysyl-D-alanine-diphosphoundecaprenyl-N-acetylglucosamine in the intracellular. MNXR62355_i (EC 2.4.1.129), no gene assigned.
- N-acetylmuramoyl-L-alanyl-D-isoglutaminyl-N-(β-D-asparatyl)-L-lysyl-D-alanine-diphosphoundecaprenyl-N-acetylglucosamine + NH4(+) ⇌ N-acetylmuramoyl-L-alanyl-D-isoglutaminyl-N-(β-D-asparaginyl)-L-lysyl-D-alanine-diphosphoundecaprenyl-N-acetylglucosamine + H2O in the intracellular. MNXR21402_i, no gene assigned.
- 4 H2O + 2 a peptidoglycan dimer (mycobacteria) ⇌ H(+) + a peptidoglycan with D,D cross-links (mycobacteria) + 4 D-alanine zwitterion + ω, mono-trans,octa-cis-decaprenyl diphosphate in the intracellular. MNXR21182_i, no gene assigned.
- H(+) + ω, mono-trans,octa-cis-decaprenyl diphosphate + a peptidoglycan dimer (mycobacteria) ⇌ 2 N-acetylglucosamine--N-acetylmuramyl-(pentapeptide) pyrophosphoryl-decaprenol in the intracellular. MNXR21372_i (EC 2.4.1.-), no gene assigned.
- 4 H2O + 2 a peptidoglycan dimer (mycobacteria) ⇌ H(+) + a peptidoglycan with L,D cross-links (mycobacteria) + 4 D-alanine zwitterion + ω, mono-trans,octa-cis-decaprenyl diphosphate in the intracellular. MNXR21181_i, no gene assigned.
- nitroethane + dioxygen ⇌ nitrite + acetaldehyde + MNXM9214_i in the intracellular. MNXR19333_i (EC 1.13.12.16), encoded by MetaCyc_GHSY_310_MONOMER or MetaCyc_GHSY_3626_MONOMER or MetaCyc_GHSY_3940_MONOMER.
- 4-fluoro-L-threonine zwitterion + acetaldehyde ⇌ L-threonine zwitterion + fluoroacetaldehyde in the intracellular. fluoroacetaldehyde:L-threonine aldehydetransferase (EC 2.2.1.8), no gene assigned.
- 2 H2O + acetaldehyde ⇌ hydrogen peroxide + ethanol in the intracellular. MNXR1047_i (EC 1.11.1.6), encoded by MetaCyc_GHSY_1757_MONOMER or MetaCyc_GHSY_3011_MONOMER or MetaCyc_GHSY_3189_MONOMER or MetaCyc_GHSY_3190_MONOMER or MetaCyc_GHSY_3941_MONOMER or MetaCyc_GHSY_5240_MONOMER.
- ethanol + phosphate ⇌ ethyl phosphate(2-) + H2O in the intracellular. MNXR23435_i (EC 3.1.3.1), encoded by MetaCyc_GHSY_1220_MONOMER or MetaCyc_GHSY_1515_MONOMER or MetaCyc_GHSY_2968_MONOMER or MetaCyc_GHSY_5095_MONOMER.
- H(+) + pyruvate ⇌ CO(2) + acetaldehyde in the intracellular. pyruvate carboxy-lyase (acetaldehyde-forming) (EC 4.1.1.1, 4.1.1.7, 4.1.1.72, 4.1.1.74, 4.1.1.82), encoded by MetaCyc_GHSY_1960_MONOMER.
- H2O + cobalt-precorrin-5A ⇌ H(+) + cobalt-precorrin-5B + acetaldehyde in the intracellular. MNXR9226_i (EC 3.7.1.12), encoded by MetaCyc_GHSY_2611_MONOMER.
- 2 H(+) + S-adenosyl-L-homocysteine + cobalt-precorrin-6A ⇌ S-adenosyl-L-methionine + cobalt-precorrin-5B in the intracellular. MNXR9218_i (EC 2.1.1.195), encoded by MetaCyc_GHSY_2615_MONOMER.
- S-adenosyl-L-homocysteine + precorrin-2(7-) ⇌ S-adenosyl-L-methionine + precorrin-1(8-) in the intracellular. MNXR6043_i (EC 2.1.1.107), encoded by MetaCyc_GHSY_1155_MONOMER or MetaCyc_GHSY_2609_MONOMER or MetaCyc_GHSY_4685_MONOMER or MetaCyc_GHSY_4928_MONOMER.
- H(+) + S-adenosyl-L-homocysteine + precorrin-1(8-) ⇌ S-adenosyl-L-methionine + uroporphyrinogen III(8-) in the intracellular. S-adenosyl-L-methionine:uroporphyrinogen-III C-methyltransferase (EC 2.1.1.107), encoded by MetaCyc_GHSY_1155_MONOMER or MetaCyc_GHSY_2609_MONOMER or MetaCyc_GHSY_4685_MONOMER or MetaCyc_GHSY_4928_MONOMER.
- H(+) + 2 S-adenosyl-L-homocysteine + precorrin-2(7-) ⇌ 2 S-adenosyl-L-methionine + uroporphyrinogen III(8-) in the intracellular. MNXR5286_i (EC 2.1.1.107), encoded by MetaCyc_GHSY_1155_MONOMER or MetaCyc_GHSY_2609_MONOMER or MetaCyc_GHSY_4685_MONOMER or MetaCyc_GHSY_4928_MONOMER.
- H(+) + S-adenosyl-L-homocysteine + acetate + precorrin-6A ⇌ precorrin-5(8-) + S-adenosyl-L-methionine + H2O in the intracellular. MNXR32316_i (EC 2.1.1.152), encoded by MetaCyc_GHSY_2613_MONOMER.
- 2 H(+) + S-adenosyl-L-methionine + cobalt-precorrin-7 ⇌ CO(2) + S-adenosyl-L-homocysteine + cobalt-precorrin-8x in the intracellular. MNXR9219_i (EC 2.1.1.196), encoded by MetaCyc_GHSY_2614_MONOMER.
- cobalt-precorrin-8x ⇌ cobyrinate in the intracellular. MNXR37818_i, encoded by MetaCyc_GHSY_2616_MONOMER.
- 2 H2O + 2 ATP + 2 L-glutamine zwitterion + cobyrinate ⇌ 3 H(+) + 2 ADP + 2 L-glutamate + 2 phosphate + cob(II)yrinic acid a,c diamide(4-) in the intracellular. MNXR63614_i (EC 6.3.5.11), encoded by MetaCyc_GHSY_2610_MONOMER.
- 3 H(+) + flavin mononucleotide + 2 cob(I)yrinate a,c-diamide ⇌ FMNH2 + 2 cob(II)yrinic acid a,c diamide(4-) in the intracellular. MNXR62101_i (EC 1.16.8.1), encoded by MetaCyc_GHSY_968_MONOMER.
- H(+) + NADH(2-) + FMNH2 + dioxygen ⇌ 5,6-dimethylbenzimidazole + D-erythrose 4-phosphate(2-) + unknown + NAD(+) in the intracellular. MNXR23444_i (EC 1.14.99.40), encoded by MetaCyc_GHSY_968_MONOMER.
- 2 H(+) + NADH(2-) + (2-trans-6-trans)-farnesoate ⇌ (2E,6E)-farnesal + H2O + NAD(+) in the intracellular. MNXR62414_i (EC 1.2.1.3), encoded by MetaCyc_GHSY_952_MONOMER or MetaCyc_GHSY_978_MONOMER or MetaCyc_GHSY_1851_MONOMER or MetaCyc_GHSY_2038_MONOMER or MetaCyc_GHSY_2374_MONOMER or MetaCyc_GHSY_3373_MONOMER or MetaCyc_GHSY_3590_MONOMER or MetaCyc_GHSY_3643_MONOMER.
- H2O + fatty aldehyde + NAD(+) ⇌ 2 H(+) + NADH(2-) + a 2,3,4-saturated fatty acid in the intracellular. MNXR64144_i (EC 1.2.1.-), encoded by MetaCyc_GHSY_952_MONOMER or MetaCyc_GHSY_978_MONOMER or MetaCyc_GHSY_1851_MONOMER or MetaCyc_GHSY_2038_MONOMER or MetaCyc_GHSY_2374_MONOMER or MetaCyc_GHSY_3373_MONOMER or MetaCyc_GHSY_3590_MONOMER or MetaCyc_GHSY_3643_MONOMER.
- diphosphate(3-) + AMP + a 2,3,4-saturated fatty acyl CoA ⇌ CoA + ATP + a 2,3,4-saturated fatty acid in the intracellular. MNXR61858_i (EC 6.2.1.3), encoded by MetaCyc_GHSY_571_MONOMER or MetaCyc_GHSY_609_MONOMER or MetaCyc_GHSY_2355_MONOMER or MetaCyc_GHSY_4734_MONOMER.
- H(+) + NADH(2-) + 2-methylacetoacetyl-CoA(4-) ⇌ 2-methyl-3-hydroxybutyryl-CoA + NAD(+) in the intracellular. MNXR61443_i (EC 1.1.1.178), encoded by MetaCyc_GHSY_3432_MONOMER.
- H2O + 2-methylbut-2-enoyl-CoA ⇌ 2-methyl-3-hydroxybutyryl-CoA in the intracellular. MNXR64201_i (EC 4.2.1.17), encoded by MetaCyc_GHSY_5007_MONOMER or MetaCyc_GHSY_572_MONOMER or MetaCyc_GHSY_610_MONOMER or MetaCyc_GHSY_2358_MONOMER or MetaCyc_GHSY_2364_MONOMER or MetaCyc_GHSY_4292_MONOMER.
- CoA + (S)-3-methyl-2-oxovalerate + NAD(+) ⇌ NADH(2-) + CO(2) + 2-methylbutanoyl-CoA in the intracellular. (S)-3-methyl-2-oxopentanoate:NAD+ 2-oxidoreductase (CoA-methylbutanoylating) (EC 1.2.1.-, 1.2.1.25), encoded by MetaCyc_GHSY_1349_MONOMER.
- an oxidized electron-transfer flavoprotein + 2-methylbutanoyl-CoA ⇌ a reduced electron-transfer flavoprotein + 2-methylbut-2-enoyl-CoA in the intracellular. MNXR36760_i (EC 1.3.8.5), no gene assigned.
- an oxidized electron-transfer flavoprotein + a medium-chain 2,3,4-saturated fatty acyl CoA ⇌ a reduced electron-transfer flavoprotein + a medium-chain trans-2,3-dehydroacyl-CoA in the intracellular. MNXR62459_i (EC 1.3.8.7), encoded by MetaCyc_GHSY_871_MONOMER or MetaCyc_GHSY_873_MONOMER or MetaCyc_GHSY_2353_MONOMER or MetaCyc_GHSY_2362_MONOMER or MetaCyc_GHSY_2925_MONOMER or MetaCyc_GHSY_3327_MONOMER or MetaCyc_GHSY_4541_MONOMER or MetaCyc_GHSY_5005_MONOMER or MetaCyc_GHSY_5182_MONOMER or MetaCyc_GHSY_5183_MONOMER.
- an oxidized electron-transfer flavoprotein + a 2,3,4-saturated fatty acyl CoA ⇌ a reduced electron-transfer flavoprotein + a trans-2-enoyl-CoA in the intracellular. MNXR61857_i (EC 1.3.8.-), encoded by MetaCyc_GHSY_871_MONOMER or MetaCyc_GHSY_873_MONOMER or MetaCyc_GHSY_2353_MONOMER or MetaCyc_GHSY_2362_MONOMER or MetaCyc_GHSY_2925_MONOMER or MetaCyc_GHSY_3327_MONOMER or MetaCyc_GHSY_4541_MONOMER or MetaCyc_GHSY_5005_MONOMER or MetaCyc_GHSY_5182_MONOMER or MetaCyc_GHSY_5183_MONOMER.
- 2 H(+) + urea-1-carboxylate + ADP + phosphate ⇌ urea + CO(2) + H2O + ATP in the intracellular. MNXR11510_i (EC 6.3.4.6), no gene assigned.
- H(+) + 3-methyl-2-oxobutanoate ⇌ CO(2) + isobutyraldehyde in the intracellular. MNXR22886_i (EC 4.1.1.72), encoded by MetaCyc_GHSY_1177_MONOMER.
- D-threo-isocitrate(3-) + NAD(+) ⇌ NADH(2-) + CO(2) + 2-oxoglutarate in the intracellular. MNXR3068_i (EC 1.1.1.286, 1.1.1.41), encoded by MetaCyc_GHSY_1620_MONOMER.
- H(+) + 2-oxoglutarate ⇌ CO(2) + 4-oxobutanoate in the intracellular. 2-Oxoglutarate carboxy-lyase (EC 4.1.1.71), encoded by MetaCyc_GHSY_4891_MONOMER.
- H(+) + pyruvate + a [pyruvate dehydrogenase E2 protein] N6-lipoyl-L-lysine ⇌ CO(2) + a [pyruvate dehydrogenase E2 protein] N6-S-acetyldihydrolipoyl-L-lysine in the intracellular. MNXR24112_i (EC 1.2.4.1), encoded by MetaCyc_GHSY_1346_MONOMER or MetaCyc_GHSY_1347_MONOMER or MetaCyc_GHSY_1879_MONOMER or MetaCyc_GHSY_1880_MONOMER.
- Thiamine diphosphate + a [pyruvate dehydrogenase E2 protein] N6-S-acetyldihydrolipoyl-L-lysine ⇌ a [pyruvate dehydrogenase E2 protein] N6-lipoyl-L-lysine + 2-Hydroxyethyl-ThPP in the intracellular. MNXR62612_i, encoded by MetaCyc_GHSY_1346_MONOMER or MetaCyc_GHSY_1347_MONOMER or MetaCyc_GHSY_1879_MONOMER or MetaCyc_GHSY_1880_MONOMER.
- pyruvate + 2-Hydroxyethyl-ThPP ⇌ H(+) + 2-acetyllactate + Thiamine diphosphate in the intracellular. 2-Acetolactate pyruvate-lyase (carboxylating) (EC 2.2.1.6), encoded by BMQ_0789 or BMQ_0953 or BMQ_1706 or BMQ_4699 or BMQ_4700.
- H(+) + AMP + Thiamine diphosphate ⇌ ATP + thiamine(1+) in the intracellular. MNXR57101_i (EC 2.7.6.2), encoded by MetaCyc_GHSY_4232_MONOMER.
- H2O + thiamine(1+) ⇌ H(+) + 4-amino-5-hydroxymethyl-2-methylpyrimidine + 5-(2-hydroxyethyl)-4-methylthiazole in the intracellular. MNXR5106_i (EC 3.5.99.2), encoded by MetaCyc_GHSY_885_MONOMER or MetaCyc_GHSY_2141_MONOMER.
- H2O + 4-amino-5-aminomethyl-2-methylpyrimidine ⇌ NH4(+) + 4-amino-5-hydroxymethyl-2-methylpyrimidine in the intracellular. 4-amino-5-aminomethyl-2-methylpyrimidine aminohydrolase (EC 3.5.99.2), encoded by MetaCyc_GHSY_885_MONOMER or MetaCyc_GHSY_2141_MONOMER.
- H2O + [tRNAArg2]-adenosine34 ⇌ NH4(+) + [tRNAArg2]-inosine34 in the intracellular. MNXR24109_i (EC 3.5.4.-), encoded by MetaCyc_GHSY_23_MONOMER.
- NH4(+) + 2-oxobutanoate ⇌ L-homoserine zwitterion in the intracellular. MNXR5580_i (EC 4.4.1.1), encoded by MetaCyc_GHSY_4594_MONOMER.
- L-homoserine zwitterion ⇌ H(+) + 2-aminobut-2-enoate: C4H6NO2 + H2O in the intracellular. RXN-14049, encoded by MetaCyc_GHSY_4594_MONOMER.
- L-cystathionine dizwitterion ⇌ H(+) + 2-aminobut-2-enoate: C4H6NO2 + L-cysteine zwitterion in the intracellular. RXN-14048, encoded by MetaCyc_GHSY_4594_MONOMER.
- H(+) + thioredoxin + trioxidosulfanidosulfate(1-) + O-acetyl-L-serine zwitterion ⇌ thioredoxin disulfide + acetate + L-cysteine zwitterion + HSO(3)(-) in the intracellular. O3-acetyl-L-serine:thiosulfate 2-amino-2-carboxyethyltransferase (reducing, L-cysteine-forming) (EC 2.5.1.47, 2.5.1.49, 4.2.99.8), encoded by BMQ_0094 or BMQ_4595 or BMQ_4840 or BMQ_0816.
- citrate ⇌ acetate + oxaloacetate in the intracellular. citrate oxaloacetate-lyase (forming acetate from the pro-S carboxymethyl group of citrate) (EC 4.1.3.6), encoded by BMQ_3052 or BMQ_4770.
- H2O + phenyl acetate ⇌ H(+) + acetate + phenol in the intracellular. phenyl acetate acetylhydrolase (EC 3.1.1.2), encoded by MetaCyc_GHSY_2542_MONOMER.
- H(+) + phenol + sulfate ⇌ aryl sulfate + H2O in the intracellular. aryl-sulfate sulfohydrolase (EC 3.1.6.1), encoded by MetaCyc_GHSY_208_MONOMER or MetaCyc_GHSY_844_MONOMER or MetaCyc_GHSY_3946_MONOMER.
- H2O + aryl dialkyl phosphate ⇌ phenol + dialkyl phosphate in the intracellular. R03979 (EC 3.1.8.1), encoded by MetaCyc_GHSY_3422_MONOMER.
- H(+) + acetate + 6-(alpha-D-glucosaminyl)-1-phosphatidyl-1D-myo-inositol ⇌ a 6-(N-acetyl-D-glucosaminyl)-1-phosphatidyl-1D-myo-inositol + H2O in the intracellular. MNXR49050_i (EC 3.5.1.89), encoded by MetaCyc_GHSY_5494_MONOMER or MetaCyc_GHSY_1386_MONOMER.
- H(+) + acetate + L-methionine zwitterion ⇌ methanethiol + O-acetyl-L-homoserine zwitterion in the intracellular. O-acetyl-L-homoserine:methanethiol 3-amino-3-carboxypropyltransferase (EC 2.5.1.49, 4.2.99.10), encoded by MetaCyc_GHSY_816_MONOMER.
- 1-methylthio-xylulose 5-phosphate: C6H11O7PS + 2 H(+) ⇌ 1-deoxy-D-xylulose 5-phosphate(2-) + methanethiol in the intracellular. RXN-14007, no gene assigned.
- 4-methyl-5-(2-phosphonatooxyethyl)thiazole(2-) ⇌ C15815 + 1-deoxy-D-xylulose 5-phosphate(2-) + L-tyrosine zwitterion in the intracellular. R07464, encoded by BMQ_0551.
- 2-iminoacetate + C15815 + L-tyrosine zwitterion ⇌ 4-methyl-5-(2-phosphonatooxyethyl)thiazole(2-) in the intracellular. R07465, encoded by BMQ_0551.
- dioxygen + L-tyrosine zwitterion ⇌ L-dopaquinone zwitterion + H2O in the intracellular. MNXR26404_i (EC 1.14.18.1), encoded by MetaCyc_GHSY_3385_MONOMER.
- 2 H(+) + acetate + L-selenocysteine zwitterion ⇌ H(+) + O-acetyl-L-serine zwitterion + hydrogen selenide in the intracellular. O3-Acetyl-L-serine acetate-lyase (adding hydrogen sulfide) (EC 2.5.1.47), encoded by MetaCyc_GHSY_94_MONOMER or MetaCyc_GHSY_4840_MONOMER.
- H(+) + NADPH + glutathioselenol(1-) ⇌ NADP(+) + glutathione + hydrogen selenide in the intracellular. MNXR62703_i, no gene assigned.
- hypoglycin A + glutathione ⇌ hypoglycin B + L-cysteinylglycine in the intracellular. MNXR23659_i (EC 2.3.2.2), encoded by MetaCyc_GHSY_1001_MONOMER or MetaCyc_GHSY_1003_MONOMER or MetaCyc_GHSY_1552_MONOMER or MetaCyc_GHSY_3005_MONOMER or MetaCyc_GHSY_3313_MONOMER or MetaCyc_GHSY_3901_MONOMER.
- H(+) + NADPH + selenodiglutathione(2-) ⇌ H(+) + NADP(+) + glutathione + glutathioselenol(1-) in the intracellular. MNXR62701_i, no gene assigned.
- 3 H(+) + selenous acid + AMP + glutathione disulfide(2-) ⇌ 2 H(+) + adenosine 5'-phosphoselenate + 2 glutathione in the intracellular. MNXR62674_i (EC 1.8.4.9), no gene assigned.
- H(+) + H(+) + apo-4'-lycopenoate + NADPH ⇌ apo-4'-lycopenal + H2O + NADP(+) in the intracellular. MNXR62516_i (EC 1.2.1.-), encoded by MetaCyc_GHSY_2140_MONOMER.
- H(+) + NADPH + acetoacetyl-CoA ⇌ (S)-3-hydroxybutanoyl-CoA(4-) + NADP(+) in the intracellular. MNXR61626_i (EC 1.1.1.157), encoded by MetaCyc_GHSY_5184_MONOMER.
- H(+) + NADH(2-) + acetoacetyl-CoA ⇌ (S)-3-hydroxybutanoyl-CoA(4-) + NAD(+) in the intracellular. MNXR62429_i (EC 1.1.1.35), encoded by MetaCyc_GHSY_5007_MONOMER or MetaCyc_GHSY_2357_MONOMER or MetaCyc_GHSY_4732_MONOMER.
- 2 H(+) + NADH(2-) + sirohydrochlorin ⇌ H(+) + precorrin-2(7-) + NAD(+) in the intracellular. MNXR61936_i (EC 1.3.1.76), encoded by MetaCyc_GHSY_4926_MONOMER.
- 4 H(+) + cobalt-precorrin-2 ⇌ precorrin-2(7-) + Co(2+) in the intracellular. MNXR63613_i (EC 4.99.1.3), encoded by MetaCyc_GHSY_2618_MONOMER.
- H(+) + precorrin-3A(7-) + S-adenosyl-L-homocysteine ⇌ S-adenosyl-L-methionine + precorrin-2(7-) in the intracellular. MNXR4115_i (EC 2.1.1.130), encoded by MetaCyc_GHSY_2613_MONOMER.
- H(+) + S-adenosyl-L-homocysteine + cobalt-precorrin-7 ⇌ S-adenosyl-L-methionine + cobalt-precorrin-6B in the intracellular. MNXR17541_i (EC 2.1.1.-), encoded by MetaCyc_GHSY_2614_MONOMER.
- H(+) + cobalt-precorrin-6A + NADPH ⇌ cobalt-precorrin-6B + NADP(+) in the intracellular. MNXR1262_i, encoded by MetaCyc_GHSY_2617_MONOMER.
- H(+) + plastoquinone-9 + NADPH ⇌ plastoquinol-9 + NADP(+) in the intracellular. MNXR62581_i (EC 1.6.5.2), encoded by MetaCyc_GHSY_4965_MONOMER or MetaCyc_GHSY_4971_MONOMER.
- plastoquinol-9 + 9,9',15-tri-cis-zeta-carotene ⇌ plastoquinone-9 + 15,9'-di-cis-phytofluene in the intracellular. MNXR22015_i (EC 1.3.5.5), encoded by MetaCyc_GHSY_654_MONOMER or MetaCyc_GHSY_655_MONOMER or MetaCyc_GHSY_2021_MONOMER or MetaCyc_GHSY_2949_MONOMER.
- plastoquinol-9 + 15,9'-di-cis-phytofluene ⇌ plastoquinone-9 + 15-cis-phytoene in the intracellular. MNXR22014_i (EC 1.3.5.5), encoded by MetaCyc_GHSY_654_MONOMER or MetaCyc_GHSY_655_MONOMER or MetaCyc_GHSY_2021_MONOMER or MetaCyc_GHSY_2949_MONOMER.
- 2 plastoquinol-9 + 9,9',15-tri-cis-zeta-carotene ⇌ 2 plastoquinone-9 + 15-cis-phytoene in the intracellular. MNXR21412_i (EC 1.3.5.5), encoded by MetaCyc_GHSY_654_MONOMER or MetaCyc_GHSY_655_MONOMER or MetaCyc_GHSY_2021_MONOMER or MetaCyc_GHSY_2949_MONOMER.
- 2 plastoquinol-9 + dioxygen ⇌ 2 plastoquinone-9 + 2 H2O + 4 hnu in the intracellular. MNXR26753_i (EC 1.10.3.9), no gene assigned.
- 2 H(+) + plastoquinol-9 + 2 an oxidized plastocyanin ⇌ 4 H(+) + plastoquinone-9 + 2 a reduced plastocyanin in the intracellular. Plastoquinol:oxidized-plastocyanin oxidoreductase (EC 1.10.9.1, 1.10.99.1), no gene assigned.
- reduced ferredoxin + an oxidized plastocyanin ⇌ oxidized ferredoxin + hnu + a reduced plastocyanin in the intracellular. plastocyanin:ferredoxin oxidoreductase (light-dependent) (EC 1.97.1.12), no gene assigned.
- 2 trans,trans,cis-Geranylgeranyl diphosphate ⇌ 2 diphosphate(3-) + 15-cis-phytoene in the intracellular. MNXR62927_i (EC 2.5.1.32), encoded by MetaCyc_GHSY_293_MONOMER or MetaCyc_GHSY_656_MONOMER.
- 2 diphosphate(3-) + c-di-GMP(2-) ⇌ 2 GTP in the intracellular. GTP:GTP guanylyltransferase (EC 2.7.7.65), encoded by MetaCyc_GHSY_992_MONOMER or MetaCyc_GHSY_1084_MONOMER or MetaCyc_GHSY_1324_MONOMER or MetaCyc_GHSY_2805_MONOMER.
- diphosphate(3-) + AMP + a (R)-2-hydroxy straight chain 2,3,4-saturated fatty acyl CoA ⇌ CoA + ATP + a (R)-2-hydroxy straight chain 2,3,4-saturated fatty acid in the intracellular. MNXR64146_i (EC 6.2.1.-), no gene assigned.
- H(+) + 2 phosphate ⇌ diphosphate(3-) + H2O in the intracellular. diphosphate phosphohydrolase (EC 3.6.1.1), encoded by MetaCyc_GHSY_2512_MONOMER or MetaCyc_GHSY_5073_MONOMER.
- H(+) + a 1,2-diacylglycerol-3-phosphate + CTP(3-) ⇌ diphosphate(3-) + a CDP-2,3,4-saturated-diacylglycerol in the intracellular. MNXR63932_i (EC 2.7.7.41), encoded by MetaCyc_GHSY_4160_MONOMER.
- 2 H(+) + a citrate lyase apo-[acyl-carrier protein] + 2'-(5''-triphosphoribosyl)-3'-dephospho-CoA ⇌ diphosphate(3-) + a citrate lyase holo-[acyl-carrier protein] in the intracellular. MNXR61616_i (EC 2.7.7.61), encoded by MetaCyc_GHSY_800_MONOMER.
- diphosphate(3-) + RNA ⇌ RNA + ribonucleoside triphosphate in the intracellular. MNXR14612_i (EC 2.7.7.48, 2.7.7.6), encoded by MetaCyc_GHSY_128_MONOMER or MetaCyc_GHSY_129_MONOMER or MetaCyc_GHSY_164_MONOMER or MetaCyc_GHSY_4243_MONOMER or MetaCyc_GHSY_5179_MONOMER.
- RNA + ribonucleoside diphosphate ⇌ RNA + phosphate in the intracellular. MNXR17217_i (EC 2.7.7.56, 2.7.7.8), encoded by MetaCyc_GHSY_4145_MONOMER or MetaCyc_GHSY_4704_MONOMER.
- RNA + H2O ⇌ a 3' phosphooligonucleotide + nucleoside 3'-phosphate in the intracellular. MNXR61660_i (EC 3.1.27.1, 3.1.27.5), encoded by MetaCyc_GHSY_1340_MONOMER.
- H2O + polynucleotide ⇌ a 3' phosphooligonucleotide + nucleoside 3'-phosphate in the intracellular. MNXR61669_i (EC 3.1.31.1), encoded by MetaCyc_GHSY_2840_MONOMER.
- H2O + a nucleoside 2',3'-cyclic phosphate ⇌ H(+) + nucleoside 3'-phosphate in the intracellular. Nucleoside-2',3'-cyclic-phosphate 3'-nucleotidohydrolase (EC 3.1.4.16), encoded by MetaCyc_GHSY_2701_MONOMER.
- 2 H(+) + dCMP(2-) + ribonucleoside diphosphate ⇌ ribonucleoside triphosphate + 2'-deoxycytidine in the intracellular. NTP:deoxycitidine 5'-phosphotransferase (EC 2.7.1.74), encoded by MetaCyc_GHSY_19_MONOMER.
- H(+) + ATP + ribonucleoside diphosphate ⇌ ribonucleoside triphosphate + ADP in the intracellular. ATP:nucleoside-diphosphate phosphotransferase (EC 2.7.4.6), encoded by MetaCyc_GHSY_4327_MONOMER.
- H2O + ribonucleoside triphosphate ⇌ 2 H(+) + ribonucleoside diphosphate + phosphate in the intracellular. NTP phosphohydrolase (EC 3.6.1.15, 3.6.4.13), encoded by MetaCyc_GHSY_4868_MONOMER or MetaCyc_GHSY_4104_MONOMER.
- thioredoxin + ribonucleoside diphosphate ⇌ thioredoxin disulfide + H2O + 2'-deoxyribonucleoside diphosphate in the intracellular. 2'-Deoxyribonucleoside diphosphate:oxidized-thioredoxin 2'-oxidoreductase (EC 1.17.4.1), encoded by MetaCyc_GHSY_4885_MONOMER or MetaCyc_GHSY_4886_MONOMER.
- thioredoxin + hydrogen peroxide ⇌ thioredoxin disulfide + 2 H2O in the intracellular. MNXR5040_i (EC 1.11.1.16), encoded by MetaCyc_GHSY_415_MONOMER.